Organism: Homo sapiens

Associated metabolites:
PA(22:6(4Z,7Z,10Z,13Z,16Z,19Z)/22:1(13Z)); PA(22:6(4Z,7Z,10Z,13Z,16Z,19Z)/22:2(13Z,16Z)); PA(22:6(4Z,7Z,10Z,13Z,16Z,19Z)/22:4(7Z,10Z,13Z,16Z)); PA(22:6(4Z,7Z,10Z,13Z,16Z,19Z)/22:5(4Z,7Z,10Z,13Z,16Z)); PA(22:6(4Z,7Z,10Z,13Z,16Z,19Z)/22:5(4Z,7Z,10Z,13Z,19Z)-O(16,17)); PA(22:6(4Z,7Z,10Z,13Z,16Z,19Z)/22:5(7Z,10Z,13Z,16Z,19Z)); PA(22:6(4Z,7Z,10Z,13Z,16Z,19Z)/22:6(4Z,7Z,10Z,12E,16Z,19Z)-OH(14)); PA(22:6(4Z,7Z,10Z,13Z,16Z,19Z)/22:6(4Z,7Z,10Z,13E,15E,19Z)-OH(17)); PA(22:6(4Z,7Z,10Z,13Z,16Z,19Z)/22:6(4Z,7Z,10Z,13Z,16Z,19Z)); PA(22:6(4Z,7Z,10Z,13Z,16Z,19Z)/22:6(4Z,7Z,11E,13Z,15E,19Z)-2OH(10S,17)); PA(22:6(4Z,7Z,10Z,13Z,16Z,19Z)/22:6(4Z,8Z,10Z,13Z,16Z,19Z)-OH(7)); PA(22:6(4Z,7Z,10Z,13Z,16Z,19Z)/22:6(5Z,7Z,10Z,13Z,16Z,19Z)-OH(4)); PA(22:6(4Z,7Z,10Z,13Z,16Z,19Z)/22:6(5Z,8E,10Z,13Z,15E,19Z)-2OH(7S, 17S)); PA(22:6(4Z,7Z,10Z,13Z,16Z,19Z)/24:0); PA(22:6(4Z,7Z,10Z,13Z,16Z,19Z)/24:1(15Z)); PA(22:6(4Z,7Z,10Z,13Z,16Z,19Z)/5-iso PGF2VI); PA(22:6(4Z,7Z,10Z,13Z,16Z,19Z)/6 keto-PGF1alpha); PA(22:6(4Z,7Z,10Z,13Z,16Z,19Z)/LTE4); PA(22:6(4Z,7Z,10Z,13Z,16Z,19Z)/PGD1); PA(22:6(4Z,7Z,10Z,13Z,16Z,19Z)/PGD2); PA(22:6(4Z,7Z,10Z,13Z,16Z,19Z)/PGE1); PA(22:6(4Z,7Z,10Z,13Z,16Z,19Z)/PGE2); PA(22:6(4Z,7Z,10Z,13Z,16Z,19Z)/PGF1alpha); PA(22:6(4Z,7Z,10Z,13Z,16Z,19Z)/PGF2alpha); PA(22:6(4Z,7Z,10Z,13Z,16Z,19Z)/PGJ2); PA(22:6(4Z,7Z,10Z,13Z,16Z,19Z)/TXB2); PA(22:6(4Z,7Z,11E,13Z,15E,19Z)-2OH(10S,17)/10:0); PA(22:6(4Z,7Z,11E,13Z,15E,19Z)-2OH(10S,17)/12:0); PA(22:6(4Z,7Z,11E,13Z,15E,19Z)-2OH(10S,17)/13:0); PA(22:6(4Z,7Z,11E,13Z,15E,19Z)-2OH(10S,17)/14:0); PA(22:6(4Z,7Z,11E,13Z,15E,19Z)-2OH(10S,17)/14:1(9Z)); PA(22:6(4Z,7Z,11E,13Z,15E,19Z)-2OH(10S,17)/15:0); PA(22:6(4Z,7Z,11E,13Z,15E,19Z)-2OH(10S,17)/16:0); PA(22:6(4Z,7Z,11E,13Z,15E,19Z)-2OH(10S,17)/16:1(9Z)); PA(22:6(4Z,7Z,11E,13Z,15E,19Z)-2OH(10S,17)/17:0); PA(22:6(4Z,7Z,11E,13Z,15E,19Z)-2OH(10S,17)/18:0); PA(22:6(4Z,7Z,11E,13Z,15E,19Z)-2OH(10S,17)/18:1(11Z)); PA(22:6(4Z,7Z,11E,13Z,15E,19Z)-2OH(10S,17)/18:1(9Z)); PA(22:6(4Z,7Z,11E,13Z,15E,19Z)-2OH(10S,17)/18:2(9Z,11Z)); PA(22:6(4Z,7Z,11E,13Z,15E,19Z)-2OH(10S,17)/18:2(9Z,12Z)); PA(22:6(4Z,7Z,11E,13Z,15E,19Z)-2OH(10S,17)/18:3(6Z,9Z,12Z)); PA(22:6(4Z,7Z,11E,13Z,15E,19Z)-2OH(10S,17)/18:3(9Z,12Z,15Z)); PA(22:6(4Z,7Z,11E,13Z,15E,19Z)-2OH(10S,17)/18:4(6Z,9Z,12Z,15Z)); PA(22:6(4Z,7Z,11E,13Z,15E,19Z)-2OH(10S,17)/19:0); PA(22:6(4Z,7Z,11E,13Z,15E,19Z)-2OH(10S,17)/19:2(10Z,13Z)); PA(22:6(4Z,7Z,11E,13Z,15E,19Z)-2OH(10S,17)/20:0); PA(22:6(4Z,7Z,11E,13Z,15E,19Z)-2OH(10S,17)/20:1(11Z)); PA(22:6(4Z,7Z,11E,13Z,15E,19Z)-2OH(10S,17)/20:2(11Z,14Z)); PA(22:6(4Z,7Z,11E,13Z,15E,19Z)-2OH(10S,17)/20:3(5Z,8Z,11Z)); PA(22:6(4Z,7Z,11E,13Z,15E,19Z)-2OH(10S,17)/20:3(8Z,11Z,14Z)); PA(22:6(4Z,7Z,11E,13Z,15E,19Z)-2OH(10S,17)/20:4(5Z,8Z,11Z,14Z)); PA(22:6(4Z,7Z,11E,13Z,15E,19Z)-2OH(10S,17)/20:4(8Z,11Z,14Z,17Z)); PA(22:6(4Z,7Z,11E,13Z,15E,19Z)-2OH(10S,17)/20:5(5Z,8Z,11Z,14Z,17Z)); PA(22:6(4Z,7Z,11E,13Z,15E,19Z)-2OH(10S,17)/21:0); PA(22:6(4Z,7Z,11E,13Z,15E,19Z)-2OH(10S,17)/22:0); PA(22:6(4Z,7Z,11E,13Z,15E,19Z)-2OH(10S,17)/22:1(13Z)); PA(22:6(4Z,7Z,11E,13Z,15E,19Z)-2OH(10S,17)/22:2(13Z,16Z)); PA(22:6(4Z,7Z,11E,13Z,15E,19Z)-2OH(10S,17)/22:4(7Z,10Z,13Z,16Z)); PA(22:6(4Z,7Z,11E,13Z,15E,19Z)-2OH(10S,17)/22:5(4Z,7Z,10Z,13Z,16Z)); PA(22:6(4Z,7Z,11E,13Z,15E,19Z)-2OH(10S,17)/22:5(7Z,10Z,13Z,16Z,19Z)); PA(22:6(4Z,7Z,11E,13Z,15E,19Z)-2OH(10S,17)/22:6(4Z,7Z,10Z,13Z,16Z,19Z)); PA(22:6(4Z,7Z,11E,13Z,15E,19Z)-2OH(10S,17)/24:0); PA(22:6(4Z,7Z,11E,13Z,15E,19Z)-2OH(10S,17)/24:1(15Z)); PA(22:6(4Z,7Z,11E,13Z,15E,19Z)-2OH(10S,17)/2:0); PA(22:6(4Z,7Z,11E,13Z,15E,19Z)-2OH(10S,17)/8:0); PA(22:6(4Z,7Z,11E,13Z,15E,19Z)-2OH(10S,17)/a-13:0); PA(22:6(4Z,7Z,11E,13Z,15E,19Z)-2OH(10S,17)/a-15:0); PA(22:6(4Z,7Z,11E,13Z,15E,19Z)-2OH(10S,17)/a-17:0); PA(22:6(4Z,7Z,11E,13Z,15E,19Z)-2OH(10S,17)/a-21:0); PA(22:6(4Z,7Z,11E,13Z,15E,19Z)-2OH(10S,17)/a-25:0); PA(22:6(4Z,7Z,11E,13Z,15E,19Z)-2OH(10S,17)/i-12:0); PA(22:6(4Z,7Z,11E,13Z,15E,19Z)-2OH(10S,17)/i-13:0); PA(22:6(4Z,7Z,11E,13Z,15E,19Z)-2OH(10S,17)/i-14:0); PA(22:6(4Z,7Z,11E,13Z,15E,19Z)-2OH(10S,17)/i-15:0); PA(22:6(4Z,7Z,11E,13Z,15E,19Z)-2OH(10S,17)/i-16:0); PA(22:6(4Z,7Z,11E,13Z,15E,19Z)-2OH(10S,17)/i-17:0); PA(22:6(4Z,7Z,11E,13Z,15E,19Z)-2OH(10S,17)/i-18:0); PA(22:6(4Z,7Z,11E,13Z,15E,19Z)-2OH(10S,17)/i-19:0); PA(22:6(4Z,7Z,11E,13Z,15E,19Z)-2OH(10S,17)/i-20:0); PA(22:6(4Z,7Z,11E,13Z,15E,19Z)-2OH(10S,17)/i-21:0); PA(22:6(4Z,7Z,11E,13Z,15E,19Z)-2OH(10S,17)/i-22:0); PA(22:6(4Z,7Z,11E,13Z,15E,19Z)-2OH(10S,17)/i-24:0); PA(22:6(4Z,7Z,11E,13Z,15E,19Z)-2OH(10S,17)/P-16:0); PA(22:6(4Z,8Z,10Z,13Z,16Z,19Z)-OH(7)/10:0); PA(22:6(4Z,8Z,10Z,13Z,16Z,19Z)-OH(7)/12:0); PA(22:6(4Z,8Z,10Z,13Z,16Z,19Z)-OH(7)/13:0); PA(22:6(4Z,8Z,10Z,13Z,16Z,19Z)-OH(7)/14:0); PA(22:6(4Z,8Z,10Z,13Z,16Z,19Z)-OH(7)/14:1(9Z)); PA(22:6(4Z,8Z,10Z,13Z,16Z,19Z)-OH(7)/15:0); PA(22:6(4Z,8Z,10Z,13Z,16Z,19Z)-OH(7)/16:0); PA(22:6(4Z,8Z,10Z,13Z,16Z,19Z)-OH(7)/16:1(9Z)); PA(22:6(4Z,8Z,10Z,13Z,16Z,19Z)-OH(7)/17:0); PA(22:6(4Z,8Z,10Z,13Z,16Z,19Z)-OH(7)/18:0); PA(22:6(4Z,8Z,10Z,13Z,16Z,19Z)-OH(7)/18:1(11Z)); PA(22:6(4Z,8Z,10Z,13Z,16Z,19Z)-OH(7)/18:1(9Z)); PA(22:6(4Z,8Z,10Z,13Z,16Z,19Z)-OH(7)/18:2(9Z,11Z)); PA(22:6(4Z,8Z,10Z,13Z,16Z,19Z)-OH(7)/18:2(9Z,12Z)); PA(22:6(4Z,8Z,10Z,13Z,16Z,19Z)-OH(7)/18:3(6Z,9Z,12Z)); PA(22:6(4Z,8Z,10Z,13Z,16Z,19Z)-OH(7)/18:3(9Z,12Z,15Z)); PA(22:6(4Z,8Z,10Z,13Z,16Z,19Z)-OH(7)/18:4(6Z,9Z,12Z,15Z)); PA(22:6(4Z,8Z,10Z,13Z,16Z,19Z)-OH(7)/19:0); PA(22:6(4Z,8Z,10Z,13Z,16Z,19Z)-OH(7)/19:2(10Z,13Z)); PA(22:6(4Z,8Z,10Z,13Z,16Z,19Z)-OH(7)/20:0); PA(22:6(4Z,8Z,10Z,13Z,16Z,19Z)-OH(7)/20:1(11Z)); PA(22:6(4Z,8Z,10Z,13Z,16Z,19Z)-OH(7)/20:2(11Z,14Z)); PA(22:6(4Z,8Z,10Z,13Z,16Z,19Z)-OH(7)/20:3(5Z,8Z,11Z)); PA(22:6(4Z,8Z,10Z,13Z,16Z,19Z)-OH(7)/20:3(8Z,11Z,14Z)); PA(22:6(4Z,8Z,10Z,13Z,16Z,19Z)-OH(7)/20:4(5Z,8Z,11Z,14Z)); PA(22:6(4Z,8Z,10Z,13Z,16Z,19Z)-OH(7)/20:4(8Z,11Z,14Z,17Z)); PA(22:6(4Z,8Z,10Z,13Z,16Z,19Z)-OH(7)/20:5(5Z,8Z,11Z,14Z,17Z)); PA(22:6(4Z,8Z,10Z,13Z,16Z,19Z)-OH(7)/21:0); PA(22:6(4Z,8Z,10Z,13Z,16Z,19Z)-OH(7)/22:0); PA(22:6(4Z,8Z,10Z,13Z,16Z,19Z)-OH(7)/22:1(13Z)); PA(22:6(4Z,8Z,10Z,13Z,16Z,19Z)-OH(7)/22:2(13Z,16Z)); PA(22:6(4Z,8Z,10Z,13Z,16Z,19Z)-OH(7)/22:4(7Z,10Z,13Z,16Z)); PA(22:6(4Z,8Z,10Z,13Z,16Z,19Z)-OH(7)/22:5(4Z,7Z,10Z,13Z,16Z)); PA(22:6(4Z,8Z,10Z,13Z,16Z,19Z)-OH(7)/22:5(7Z,10Z,13Z,16Z,19Z)); PA(22:6(4Z,8Z,10Z,13Z,16Z,19Z)-OH(7)/22:6(4Z,7Z,10Z,13Z,16Z,19Z)); PA(22:6(4Z,8Z,10Z,13Z,16Z,19Z)-OH(7)/24:0); PA(22:6(4Z,8Z,10Z,13Z,16Z,19Z)-OH(7)/24:1(15Z)); PA(22:6(4Z,8Z,10Z,13Z,16Z,19Z)-OH(7)/2:0); PA(22:6(4Z,8Z,10Z,13Z,16Z,19Z)-OH(7)/8:0); PA(22:6(4Z,8Z,10Z,13Z,16Z,19Z)-OH(7)/a-13:0); PA(22:6(4Z,8Z,10Z,13Z,16Z,19Z)-OH(7)/a-15:0); PA(22:6(4Z,8Z,10Z,13Z,16Z,19Z)-OH(7)/a-17:0); PA(22:6(4Z,8Z,10Z,13Z,16Z,19Z)-OH(7)/a-21:0); PA(22:6(4Z,8Z,10Z,13Z,16Z,19Z)-OH(7)/a-25:0); PA(22:6(4Z,8Z,10Z,13Z,16Z,19Z)-OH(7)/i-12:0); PA(22:6(4Z,8Z,10Z,13Z,16Z,19Z)-OH(7)/i-13:0); PA(22:6(4Z,8Z,10Z,13Z,16Z,19Z)-OH(7)/i-14:0); PA(22:6(4Z,8Z,10Z,13Z,16Z,19Z)-OH(7)/i-15:0); PA(22:6(4Z,8Z,10Z,13Z,16Z,19Z)-OH(7)/i-16:0); PA(22:6(4Z,8Z,10Z,13Z,16Z,19Z)-OH(7)/i-17:0); PA(22:6(4Z,8Z,10Z,13Z,16Z,19Z)-OH(7)/i-18:0); PA(22:6(4Z,8Z,10Z,13Z,16Z,19Z)-OH(7)/i-19:0); PA(22:6(4Z,8Z,10Z,13Z,16Z,19Z)-OH(7)/i-20:0); PA(22:6(4Z,8Z,10Z,13Z,16Z,19Z)-OH(7)/i-21:0); PA(22:6(4Z,8Z,10Z,13Z,16Z,19Z)-OH(7)/i-22:0); PA(22:6(4Z,8Z,10Z,13Z,16Z,19Z)-OH(7)/i-24:0); PA(22:6(4Z,8Z,10Z,13Z,16Z,19Z)-OH(7)/P-16:0); PA(22:6(5Z,7Z,10Z,13Z,16Z,19Z)-OH(4)/10:0); PA(22:6(5Z,7Z,10Z,13Z,16Z,19Z)-OH(4)/12:0); PA(22:6(5Z,7Z,10Z,13Z,16Z,19Z)-OH(4)/13:0); PA(22:6(5Z,7Z,10Z,13Z,16Z,19Z)-OH(4)/14:0); PA(22:6(5Z,7Z,10Z,13Z,16Z,19Z)-OH(4)/14:1(9Z)); PA(22:6(5Z,7Z,10Z,13Z,16Z,19Z)-OH(4)/15:0); PA(22:6(5Z,7Z,10Z,13Z,16Z,19Z)-OH(4)/16:0); PA(22:6(5Z,7Z,10Z,13Z,16Z,19Z)-OH(4)/16:1(9Z)); PA(22:6(5Z,7Z,10Z,13Z,16Z,19Z)-OH(4)/17:0); PA(22:6(5Z,7Z,10Z,13Z,16Z,19Z)-OH(4)/18:0); PA(22:6(5Z,7Z,10Z,13Z,16Z,19Z)-OH(4)/18:1(11Z)); PA(22:6(5Z,7Z,10Z,13Z,16Z,19Z)-OH(4)/18:1(9Z)); PA(22:6(5Z,7Z,10Z,13Z,16Z,19Z)-OH(4)/18:2(9Z,11Z)); PA(22:6(5Z,7Z,10Z,13Z,16Z,19Z)-OH(4)/18:2(9Z,12Z)); PA(22:6(5Z,7Z,10Z,13Z,16Z,19Z)-OH(4)/18:3(6Z,9Z,12Z)); PA(22:6(5Z,7Z,10Z,13Z,16Z,19Z)-OH(4)/18:3(9Z,12Z,15Z)); PA(22:6(5Z,7Z,10Z,13Z,16Z,19Z)-OH(4)/18:4(6Z,9Z,12Z,15Z)); PA(22:6(5Z,7Z,10Z,13Z,16Z,19Z)-OH(4)/19:0); PA(22:6(5Z,7Z,10Z,13Z,16Z,19Z)-OH(4)/19:2(10Z,13Z)); PA(22:6(5Z,7Z,10Z,13Z,16Z,19Z)-OH(4)/20:0); PA(22:6(5Z,7Z,10Z,13Z,16Z,19Z)-OH(4)/20:1(11Z)); PA(22:6(5Z,7Z,10Z,13Z,16Z,19Z)-OH(4)/20:2(11Z,14Z)); PA(22:6(5Z,7Z,10Z,13Z,16Z,19Z)-OH(4)/20:3(5Z,8Z,11Z)); PA(22:6(5Z,7Z,10Z,13Z,16Z,19Z)-OH(4)/20:3(8Z,11Z,14Z)); PA(22:6(5Z,7Z,10Z,13Z,16Z,19Z)-OH(4)/20:4(5Z,8Z,11Z,14Z)); PA(22:6(5Z,7Z,10Z,13Z,16Z,19Z)-OH(4)/20:4(8Z,11Z,14Z,17Z)); PA(22:6(5Z,7Z,10Z,13Z,16Z,19Z)-OH(4)/20:5(5Z,8Z,11Z,14Z,17Z)); PA(22:6(5Z,7Z,10Z,13Z,16Z,19Z)-OH(4)/21:0); PA(22:6(5Z,7Z,10Z,13Z,16Z,19Z)-OH(4)/22:0); PA(22:6(5Z,7Z,10Z,13Z,16Z,19Z)-OH(4)/22:1(13Z)); PA(22:6(5Z,7Z,10Z,13Z,16Z,19Z)-OH(4)/22:2(13Z,16Z)); PA(22:6(5Z,7Z,10Z,13Z,16Z,19Z)-OH(4)/22:4(7Z,10Z,13Z,16Z)); PA(22:6(5Z,7Z,10Z,13Z,16Z,19Z)-OH(4)/22:5(4Z,7Z,10Z,13Z,16Z)); PA(22:6(5Z,7Z,10Z,13Z,16Z,19Z)-OH(4)/22:5(7Z,10Z,13Z,16Z,19Z)); PA(22:6(5Z,7Z,10Z,13Z,16Z,19Z)-OH(4)/22:6(4Z,7Z,10Z,13Z,16Z,19Z)); PA(22:6(5Z,7Z,10Z,13Z,16Z,19Z)-OH(4)/24:0); PA(22:6(5Z,7Z,10Z,13Z,16Z,19Z)-OH(4)/24:1(15Z)); PA(22:6(5Z,7Z,10Z,13Z,16Z,19Z)-OH(4)/8:0); PA(22:6(5Z,7Z,10Z,13Z,16Z,19Z)-OH(4)/a-13:0); PA(22:6(5Z,7Z,10Z,13Z,16Z,19Z)-OH(4)/a-15:0); PA(22:6(5Z,7Z,10Z,13Z,16Z,19Z)-OH(4)/a-17:0); PA(22:6(5Z,7Z,10Z,13Z,16Z,19Z)-OH(4)/a-21:0); PA(22:6(5Z,7Z,10Z,13Z,16Z,19Z)-OH(4)/a-25:0); PA(22:6(5Z,7Z,10Z,13Z,16Z,19Z)-OH(4)/i-12:0); PA(22:6(5Z,7Z,10Z,13Z,16Z,19Z)-OH(4)/i-13:0); PA(22:6(5Z,7Z,10Z,13Z,16Z,19Z)-OH(4)/i-14:0); PA(22:6(5Z,7Z,10Z,13Z,16Z,19Z)-OH(4)/i-15:0); PA(22:6(5Z,7Z,10Z,13Z,16Z,19Z)-OH(4)/i-16:0); PA(22:6(5Z,7Z,10Z,13Z,16Z,19Z)-OH(4)/i-17:0); PA(22:6(5Z,7Z,10Z,13Z,16Z,19Z)-OH(4)/i-18:0); PA(22:6(5Z,7Z,10Z,13Z,16Z,19Z)-OH(4)/i-19:0); PA(22:6(5Z,7Z,10Z,13Z,16Z,19Z)-OH(4)/i-20:0); PA(22:6(5Z,7Z,10Z,13Z,16Z,19Z)-OH(4)/i-21:0); PA(22:6(5Z,7Z,10Z,13Z,16Z,19Z)-OH(4)/i-22:0); PA(22:6(5Z,7Z,10Z,13Z,16Z,19Z)-OH(4)/i-24:0); PA(22:6(5Z,7Z,10Z,13Z,16Z,19Z)-OH(4)/P-16:0); PA(22:6(5Z,8E,10Z,13Z,15E,19Z)-2OH(7S, 17S)/10:0); PA(22:6(5Z,8E,10Z,13Z,15E,19Z)-2OH(7S, 17S)/12:0); PA(22:6(5Z,8E,10Z,13Z,15E,19Z)-2OH(7S, 17S)/13:0); PA(22:6(5Z,8E,10Z,13Z,15E,19Z)-2OH(7S, 17S)/14:0); PA(22:6(5Z,8E,10Z,13Z,15E,19Z)-2OH(7S, 17S)/14:1(9Z)); PA(22:6(5Z,8E,10Z,13Z,15E,19Z)-2OH(7S, 17S)/15:0); PA(22:6(5Z,8E,10Z,13Z,15E,19Z)-2OH(7S, 17S)/16:0); PA(22:6(5Z,8E,10Z,13Z,15E,19Z)-2OH(7S, 17S)/16:1(9Z)); PA(22:6(5Z,8E,10Z,13Z,15E,19Z)-2OH(7S, 17S)/17:0); PA(22:6(5Z,8E,10Z,13Z,15E,19Z)-2OH(7S, 17S)/18:0); PA(22:6(5Z,8E,10Z,13Z,15E,19Z)-2OH(7S, 17S)/18:1(11Z)); PA(22:6(5Z,8E,10Z,13Z,15E,19Z)-2OH(7S, 17S)/18:1(9Z)); PA(22:6(5Z,8E,10Z,13Z,15E,19Z)-2OH(7S, 17S)/18:2(9Z,11Z)); PA(22:6(5Z,8E,10Z,13Z,15E,19Z)-2OH(7S, 17S)/18:2(9Z,12Z)); PA(22:6(5Z,8E,10Z,13Z,15E,19Z)-2OH(7S, 17S)/18:3(6Z,9Z,12Z)); PA(22:6(5Z,8E,10Z,13Z,15E,19Z)-2OH(7S, 17S)/18:3(9Z,12Z,15Z)); PA(22:6(5Z,8E,10Z,13Z,15E,19Z)-2OH(7S, 17S)/18:4(6Z,9Z,12Z,15Z)); PA(22:6(5Z,8E,10Z,13Z,15E,19Z)-2OH(7S, 17S)/19:0); PA(22:6(5Z,8E,10Z,13Z,15E,19Z)-2OH(7S, 17S)/19:2(10Z,13Z)); PA(22:6(5Z,8E,10Z,13Z,15E,19Z)-2OH(7S, 17S)/20:0); PA(22:6(5Z,8E,10Z,13Z,15E,19Z)-2OH(7S, 17S)/20:1(11Z)); PA(22:6(5Z,8E,10Z,13Z,15E,19Z)-2OH(7S, 17S)/20:2(11Z,14Z)); PA(22:6(5Z,8E,10Z,13Z,15E,19Z)-2OH(7S, 17S)/20:3(5Z,8Z,11Z)); PA(22:6(5Z,8E,10Z,13Z,15E,19Z)-2OH(7S, 17S)/20:3(8Z,11Z,14Z)); PA(22:6(5Z,8E,10Z,13Z,15E,19Z)-2OH(7S, 17S)/20:4(5Z,8Z,11Z,14Z)); PA(22:6(5Z,8E,10Z,13Z,15E,19Z)-2OH(7S, 17S)/20:4(8Z,11Z,14Z,17Z)); PA(22:6(5Z,8E,10Z,13Z,15E,19Z)-2OH(7S, 17S)/20:5(5Z,8Z,11Z,14Z,17Z)); PA(22:6(5Z,8E,10Z,13Z,15E,19Z)-2OH(7S, 17S)/21:0); PA(22:6(5Z,8E,10Z,13Z,15E,19Z)-2OH(7S, 17S)/22:0); PA(22:6(5Z,8E,10Z,13Z,15E,19Z)-2OH(7S, 17S)/22:1(13Z)); PA(22:6(5Z,8E,10Z,13Z,15E,19Z)-2OH(7S, 17S)/22:2(13Z,16Z)); PA(22:6(5Z,8E,10Z,13Z,15E,19Z)-2OH(7S, 17S)/22:4(7Z,10Z,13Z,16Z)); PA(22:6(5Z,8E,10Z,13Z,15E,19Z)-2OH(7S, 17S)/22:5(4Z,7Z,10Z,13Z,16Z)); PA(22:6(5Z,8E,10Z,13Z,15E,19Z)-2OH(7S, 17S)/22:5(7Z,10Z,13Z,16Z,19Z)); PA(22:6(5Z,8E,10Z,13Z,15E,19Z)-2OH(7S, 17S)/22:6(4Z,7Z,10Z,13Z,16Z,19Z)); PA(22:6(5Z,8E,10Z,13Z,15E,19Z)-2OH(7S, 17S)/24:0); PA(22:6(5Z,8E,10Z,13Z,15E,19Z)-2OH(7S, 17S)/24:1(15Z)); PA(22:6(5Z,8E,10Z,13Z,15E,19Z)-2OH(7S, 17S)/2:0); PA(22:6(5Z,8E,10Z,13Z,15E,19Z)-2OH(7S, 17S)/8:0); PA(22:6(5Z,8E,10Z,13Z,15E,19Z)-2OH(7S, 17S)/a-13:0); PA(22:6(5Z,8E,10Z,13Z,15E,19Z)-2OH(7S, 17S)/a-15:0); PA(22:6(5Z,8E,10Z,13Z,15E,19Z)-2OH(7S, 17S)/a-17:0); PA(22:6(5Z,8E,10Z,13Z,15E,19Z)-2OH(7S, 17S)/a-21:0); PA(22:6(5Z,8E,10Z,13Z,15E,19Z)-2OH(7S, 17S)/a-25:0); PA(22:6(5Z,8E,10Z,13Z,15E,19Z)-2OH(7S, 17S)/i-12:0); PA(22:6(5Z,8E,10Z,13Z,15E,19Z)-2OH(7S, 17S)/i-13:0); PA(22:6(5Z,8E,10Z,13Z,15E,19Z)-2OH(7S, 17S)/i-14:0); PA(22:6(5Z,8E,10Z,13Z,15E,19Z)-2OH(7S, 17S)/i-15:0); PA(22:6(5Z,8E,10Z,13Z,15E,19Z)-2OH(7S, 17S)/i-16:0); PA(22:6(5Z,8E,10Z,13Z,15E,19Z)-2OH(7S, 17S)/i-17:0); PA(22:6(5Z,8E,10Z,13Z,15E,19Z)-2OH(7S, 17S)/i-18:0); PA(22:6(5Z,8E,10Z,13Z,15E,19Z)-2OH(7S, 17S)/i-19:0); PA(22:6(5Z,8E,10Z,13Z,15E,19Z)-2OH(7S, 17S)/i-20:0); PA(22:6(5Z,8E,10Z,13Z,15E,19Z)-2OH(7S, 17S)/i-21:0); PA(22:6(5Z,8E,10Z,13Z,15E,19Z)-2OH(7S, 17S)/i-22:0); PA(22:6(5Z,8E,10Z,13Z,15E,19Z)-2OH(7S, 17S)/i-24:0); PA(22:6(5Z,8E,10Z,13Z,15E,19Z)-2OH(7S, 17S)/P-16:0); PA(24:0/14:0); PA(24:0/14:1(9Z)); PA(24:0/15:0); PA(24:0/16:0); PA(24:0/16:1(9Z)); PA(24:0/18:0); PA(24:0/18:1(11Z)); PA(24:0/18:1(12Z)-2OH(9,10)); PA(24:0/18:1(12Z)-O(9S,10R)); PA(24:0/18:1(9Z)); PA(24:0/18:1(9Z)-O(12,13)); PA(24:0/18:2(10E,12Z)+=O(9)); PA(24:0/18:2(9Z,11E)+=O(13)); PA(24:0/18:2(9Z,12Z)); PA(24:0/18:3(10,12,15)-OH(9)); PA(24:0/18:3(6Z,9Z,12Z)); PA(24:0/18:3(9,11,15)-OH(13)); PA(24:0/18:3(9Z,12Z,15Z)); PA(24:0/18:4(6Z,9Z,12Z,15Z)); PA(24:0/20:0); PA(24:0/20:1(11Z)); PA(24:0/20:2(11Z,14Z)); PA(24:0/20:3(5Z,11Z,14Z)-O(8,9)); PA(24:0/20:3(5Z,8Z,11Z)); PA(24:0/20:3(5Z,8Z,11Z)-O(14R,15S)); PA(24:0/20:3(5Z,8Z,14Z)-O(11S,12R)); PA(24:0/20:3(6,8,11)-OH(5)); PA(24:0/20:3(8Z,11Z,14Z)); PA(24:0/20:3(8Z,11Z,14Z)-2OH(5,6)); PA(24:0/20:3(8Z,11Z,14Z)-O(5,6)); PA(24:0/20:4(5E,8Z,12Z,14Z)-OH(11R)); PA(24:0/20:4(5Z,7E,11Z,14Z)-OH(9)); PA(24:0/20:4(5Z,8Z,10E,14Z)-OH(12S)); PA(24:0/20:4(5Z,8Z,11Z,13E)+=O(15)); PA(24:0/20:4(5Z,8Z,11Z,13E)-OH(15S)); PA(24:0/20:4(5Z,8Z,11Z,14Z)); PA(24:0/20:4(5Z,8Z,11Z,14Z)-OH(16R)); PA(24:0/20:4(5Z,8Z,11Z,14Z)-OH(17)); PA(24:0/20:4(5Z,8Z,11Z,14Z)-OH(18R)); PA(24:0/20:4(5Z,8Z,11Z,14Z)-OH(19S)); PA(24:0/20:4(5Z,8Z,11Z,14Z)-OH(20)); PA(24:0/20:4(6E,8Z,11Z,13E)-2OH(5S,15S)); PA(24:0/20:4(6E,8Z,11Z,14Z)+=O(5)); PA(24:0/20:4(6E,8Z,11Z,14Z)-OH(5S)); PA(24:0/20:4(6Z,8E,10E,14Z)-2OH(5S,12R)); PA(24:0/20:4(7E,9E,11Z,13E)-3OH(5S,6R,15S)); PA(24:0/20:4(8Z,11Z,14Z,17Z)); PA(24:0/20:4(8Z,11Z,14Z,17Z)-2OH(5S,6R)); PA(24:0/20:5(5Z,8Z,10E,14Z,17Z)-OH(12)); PA(24:0/20:5(5Z,8Z,11Z,14Z,16E)-OH(18)); PA(24:0/20:5(5Z,8Z,11Z,14Z,16E)-OH(18R)); PA(24:0/20:5(5Z,8Z,11Z,14Z,17Z)); PA(24:0/20:5(6E,8Z,11Z,14Z,17Z)-OH(5)); PA(24:0/20:5(7Z,9Z,11E,13E,17Z)-3OH(5,6,15)); PA(24:0/22:0); PA(24:0/22:1(13Z)); PA(24:0/22:2(13Z,16Z)); PA(24:0/22:4(7Z,10Z,13Z,16Z)); PA(24:0/22:5(4Z,7Z,10Z,13Z,16Z)); PA(24:0/22:5(4Z,7Z,10Z,13Z,19Z)-O(16,17)); PA(24:0/22:5(7Z,10Z,13Z,16Z,19Z)); PA(24:0/22:6(4Z,7Z,10Z,12E,16Z,19Z)-OH(14)); PA(24:0/22:6(4Z,7Z,10Z,13E,15E,19Z)-OH(17)); PA(24:0/22:6(4Z,7Z,10Z,13Z,16Z,19Z)); PA(24:0/22:6(4Z,7Z,11E,13Z,15E,19Z)-2OH(10S,17)); PA(24:0/22:6(4Z,8Z,10Z,13Z,16Z,19Z)-OH(7)); PA(24:0/22:6(5Z,7Z,10Z,13Z,16Z,19Z)-OH(4)); PA(24:0/22:6(5Z,8E,10Z,13Z,15E,19Z)-2OH(7S, 17S)); PA(24:0/24:0); PA(24:0/24:1(15Z)); PA(24:0/5-iso PGF2VI); PA(24:0/6 keto-PGF1alpha); PA(24:0/LTE4); PA(24:0/PGD1); PA(24:0/PGD2); PA(24:0/PGE1); PA(24:0/PGE2); PA(24:0/PGF1alpha); PA(24:0/PGF2alpha); PA(24:0/PGJ2); PA(24:0/TXB2); PA(24:1(15Z)/14:0); PA(24:1(15Z)/14:1(9Z)); PA(24:1(15Z)/15:0); PA(24:1(15Z)/16:0); PA(24:1(15Z)/16:1(9Z)); PA(24:1(15Z)/18:0); PA(24:1(15Z)/18:1(11Z)); PA(24:1(15Z)/18:1(12Z)-2OH(9,10)); PA(24:1(15Z)/18:1(12Z)-O(9S,10R)); PA(24:1(15Z)/18:1(9Z)); PA(24:1(15Z)/18:1(9Z)-O(12,13)); PA(24:1(15Z)/18:2(10E,12Z)+=O(9)); PA(24:1(15Z)/18:2(9Z,11E)+=O(13)); PA(24:1(15Z)/18:2(9Z,12Z)); PA(24:1(15Z)/18:3(10,12,15)-OH(9)); PA(24:1(15Z)/18:3(6Z,9Z,12Z)); PA(24:1(15Z)/18:3(9,11,15)-OH(13)); PA(24:1(15Z)/18:3(9Z,12Z,15Z)); PA(24:1(15Z)/18:4(6Z,9Z,12Z,15Z)); PA(24:1(15Z)/20:0); PA(24:1(15Z)/20:1(11Z)); PA(24:1(15Z)/20:2(11Z,14Z)); PA(24:1(15Z)/20:3(5Z,11Z,14Z)-O(8,9)); PA(24:1(15Z)/20:3(5Z,8Z,11Z)); PA(24:1(15Z)/20:3(5Z,8Z,11Z)-O(14R,15S)); PA(24:1(15Z)/20:3(5Z,8Z,14Z)-O(11S,12R)); PA(24:1(15Z)/20:3(6,8,11)-OH(5)); PA(24:1(15Z)/20:3(8Z,11Z,14Z)); PA(24:1(15Z)/20:3(8Z,11Z,14Z)-2OH(5,6)); PA(24:1(15Z)/20:3(8Z,11Z,14Z)-O(5,6)); PA(24:1(15Z)/20:4(5E,8Z,12Z,14Z)-OH(11R)); PA(24:1(15Z)/20:4(5Z,7E,11Z,14Z)-OH(9)); PA(24:1(15Z)/20:4(5Z,8Z,10E,14Z)-OH(12S)); PA(24:1(15Z)/20:4(5Z,8Z,11Z,13E)+=O(15)); PA(24:1(15Z)/20:4(5Z,8Z,11Z,13E)-OH(15S)); PA(24:1(15Z)/20:4(5Z,8Z,11Z,14Z)); PA(24:1(15Z)/20:4(5Z,8Z,11Z,14Z)-OH(16R)); PA(24:1(15Z)/20:4(5Z,8Z,11Z,14Z)-OH(17)); PA(24:1(15Z)/20:4(5Z,8Z,11Z,14Z)-OH(18R)); PA(24:1(15Z)/20:4(5Z,8Z,11Z,14Z)-OH(19S)); PA(24:1(15Z)/20:4(5Z,8Z,11Z,14Z)-OH(20)); PA(24:1(15Z)/20:4(6E,8Z,11Z,13E)-2OH(5S,15S)); PA(24:1(15Z)/20:4(6E,8Z,11Z,14Z)+=O(5)); PA(24:1(15Z)/20:4(6E,8Z,11Z,14Z)-OH(5S)); PA(24:1(15Z)/20:4(6Z,8E,10E,14Z)-2OH(5S,12R)); PA(24:1(15Z)/20:4(7E,9E,11Z,13E)-3OH(5S,6R,15S)); PA(24:1(15Z)/20:4(8Z,11Z,14Z,17Z)); PA(24:1(15Z)/20:4(8Z,11Z,14Z,17Z)-2OH(5S,6R)); PA(24:1(15Z)/20:5(5Z,8Z,10E,14Z,17Z)-OH(12)); PA(24:1(15Z)/20:5(5Z,8Z,11Z,14Z,16E)-OH(18)); PA(24:1(15Z)/20:5(5Z,8Z,11Z,14Z,16E)-OH(18R)); PA(24:1(15Z)/20:5(5Z,8Z,11Z,14Z,17Z)); PA(24:1(15Z)/20:5(6E,8Z,11Z,14Z,17Z)-OH(5)); PA(24:1(15Z)/20:5(7Z,9Z,11E,13E,17Z)-3OH(5,6,15)); PA(24:1(15Z)/22:0); PA(24:1(15Z)/22:1(13Z)); PA(24:1(15Z)/22:2(13Z,16Z)); PA(24:1(15Z)/22:4(7Z,10Z,13Z,16Z)); PA(24:1(15Z)/22:5(4Z,7Z,10Z,13Z,16Z)); PA(24:1(15Z)/22:5(4Z,7Z,10Z,13Z,19Z)-O(16,17)); PA(24:1(15Z)/22:5(7Z,10Z,13Z,16Z,19Z)); PA(24:1(15Z)/22:6(4Z,7Z,10Z,12E,16Z,19Z)-OH(14)); PA(24:1(15Z)/22:6(4Z,7Z,10Z,13E,15E,19Z)-OH(17)); PA(24:1(15Z)/22:6(4Z,7Z,10Z,13Z,16Z,19Z)); PA(24:1(15Z)/22:6(4Z,7Z,11E,13Z,15E,19Z)-2OH(10S,17)); PA(24:1(15Z)/22:6(4Z,8Z,10Z,13Z,16Z,19Z)-OH(7)); PA(24:1(15Z)/22:6(5Z,7Z,10Z,13Z,16Z,19Z)-OH(4)); PA(24:1(15Z)/22:6(5Z,8E,10Z,13Z,15E,19Z)-2OH(7S, 17S)); PA(24:1(15Z)/24:0); PA(24:1(15Z)/24:1(15Z)); PA(24:1(15Z)/5-iso PGF2VI); PA(24:1(15Z)/6 keto-PGF1alpha); PA(24:1(15Z)/LTE4); PA(24:1(15Z)/PGD1); PA(24:1(15Z)/PGD2); PA(24:1(15Z)/PGE1); PA(24:1(15Z)/PGE2); PA(24:1(15Z)/PGF1alpha); PA(24:1(15Z)/PGF2alpha); PA(24:1(15Z)/PGJ2); PA(24:1(15Z)/TXB2); PA(2:0/18:1(12Z)-2OH(9,10)); PA(2:0/18:1(12Z)-O(9S,10R)); PA(2:0/18:1(9Z)-O(12,13)); PA(2:0/18:2(10E,12Z)+=O(9)); PA(2:0/18:2(9Z,11E)+=O(13)); PA(2:0/18:3(10,12,15)-OH(9)); PA(2:0/18:3(9,11,15)-OH(13)); PA(2:0/20:3(5Z,11Z,14Z)-O(8,9)); PA(2:0/20:3(5Z,8Z,11Z)-O(14R,15S)); PA(2:0/20:3(5Z,8Z,14Z)-O(11S,12R)); PA(2:0/20:3(6,8,11)-OH(5)); PA(2:0/20:3(8Z,11Z,14Z)-2OH(5,6)); PA(2:0/20:3(8Z,11Z,14Z)-O(5,6)); PA(2:0/20:4(5E,8Z,12Z,14Z)-OH(11R)); PA(2:0/20:4(5Z,7E,11Z,14Z)-OH(9)); PA(2:0/20:4(5Z,8Z,10E,14Z)-OH(12S)); PA(2:0/20:4(5Z,8Z,11Z,13E)+=O(15)); PA(2:0/20:4(5Z,8Z,11Z,13E)-OH(15S)); PA(2:0/20:4(5Z,8Z,11Z,14Z)-OH(16R)); PA(2:0/20:4(5Z,8Z,11Z,14Z)-OH(17)); PA(2:0/20:4(5Z,8Z,11Z,14Z)-OH(18R)); PA(2:0/20:4(5Z,8Z,11Z,14Z)-OH(19S)); PA(2:0/20:4(5Z,8Z,11Z,14Z)-OH(20)); PA(2:0/20:4(6E,8Z,11Z,13E)-2OH(5S,15S)); PA(2:0/20:4(6E,8Z,11Z,14Z)+=O(5)); PA(2:0/20:4(6E,8Z,11Z,14Z)-OH(5S)); PA(2:0/20:4(6Z,8E,10E,14Z)-2OH(5S,12R)); PA(2:0/20:4(7E,9E,11Z,13E)-3OH(5S,6R,15S)); PA(2:0/20:5(5Z,8Z,10E,14Z,17Z)-OH(12)); PA(2:0/20:5(5Z,8Z,11Z,14Z,16E)-OH(18)); PA(2:0/20:5(5Z,8Z,11Z,14Z,16E)-OH(18R)); PA(2:0/20:5(6E,8Z,11Z,14Z,17Z)-OH(5)); PA(2:0/20:5(7Z,9Z,11E,13E,17Z)-3OH(5,6,15)); PA(2:0/22:5(4Z,7Z,10Z,13Z,19Z)-O(16,17)); PA(2:0/22:6(4Z,7Z,10Z,12E,16Z,19Z)-OH(14)); PA(2:0/22:6(4Z,7Z,10Z,13E,15E,19Z)-OH(17)); PA(2:0/22:6(4Z,7Z,11E,13Z,15E,19Z)-2OH(10S,17)); PA(2:0/22:6(4Z,8Z,10Z,13Z,16Z,19Z)-OH(7)); PA(2:0/22:6(5Z,7Z,10Z,13Z,16Z,19Z)-OH(4)); PA(2:0/22:6(5Z,8E,10Z,13Z,15E,19Z)-2OH(7S, 17S)); PA(2:0/5-iso PGF2VI); PA(2:0/6 keto-PGF1alpha); PA(2:0/LTE4); PA(2:0/PGD1); PA(2:0/PGD2); PA(2:0/PGE1); PA(2:0/PGE2); PA(2:0/PGF1alpha); PA(2:0/PGF2alpha); PA(2:0/PGJ2); PA(2:0/TXB2); PA(5-iso PGF2VI/10:0); PA(5-iso PGF2VI/12:0); PA(5-iso PGF2VI/13:0); PA(5-iso PGF2VI/14:0); PA(5-iso PGF2VI/14:1(9Z)); PA(5-iso PGF2VI/15:0); PA(5-iso PGF2VI/16:0); PA(5-iso PGF2VI/17:0); PA(5-iso PGF2VI/18:0); PA(5-iso PGF2VI/18:1(11Z)); PA(5-iso PGF2VI/18:1(9Z)); PA(5-iso PGF2VI/18:2(9Z,11Z)); PA(5-iso PGF2VI/18:2(9Z,12Z)); PA(5-iso PGF2VI/18:3(6Z,9Z,12Z)); PA(5-iso PGF2VI/18:3(9Z,12Z,15Z)); PA(5-iso PGF2VI/18:4(6Z,9Z,12Z,15Z)); PA(5-iso PGF2VI/19:0); PA(5-iso PGF2VI/19:2(10Z,13Z)); PA(5-iso PGF2VI/20:0); PA(5-iso PGF2VI/20:1(11Z)); PA(5-iso PGF2VI/20:2(11Z,14Z)); PA(5-iso PGF2VI/20:3(5Z,8Z,11Z)); PA(5-iso PGF2VI/20:3(8Z,11Z,14Z)); PA(5-iso PGF2VI/20:4(5Z,8Z,11Z,14Z)); PA(5-iso PGF2VI/20:4(8Z,11Z,14Z,17Z)); PA(5-iso PGF2VI/20:5(5Z,8Z,11Z,14Z,17Z)); PA(5-iso PGF2VI/21:0); PA(5-iso PGF2VI/22:0); PA(5-iso PGF2VI/22:1(13Z)); PA(5-iso PGF2VI/22:2(13Z,16Z)); PA(5-iso PGF2VI/22:4(7Z,10Z,13Z,16Z)); PA(5-iso PGF2VI/22:5(4Z,7Z,10Z,13Z,16Z)); PA(5-iso PGF2VI/22:5(7Z,10Z,13Z,16Z,19Z)); PA(5-iso PGF2VI/22:6(4Z,7Z,10Z,13Z,16Z,19Z)); PA(5-iso PGF2VI/24:0); PA(5-iso PGF2VI/24:1(15Z)); PA(5-iso PGF2VI/2:0); PA(5-iso PGF2VI/8:0); PA(5-iso PGF2VI/a-13:0); PA(5-iso PGF2VI/a-15:0); PA(5-iso PGF2VI/a-17:0); PA(5-iso PGF2VI/a-21:0); PA(5-iso PGF2VI/a-25:0); PA(5-iso PGF2VI/i-12:0); PA(5-iso PGF2VI/i-13:0); PA(5-iso PGF2VI/i-14:0); PA(5-iso PGF2VI/i-15:0); PA(5-iso PGF2VI/i-16:0); PA(5-iso PGF2VI/i-17:0); PA(5-iso PGF2VI/i-18:0); PA(5-iso PGF2VI/i-19:0); PA(5-iso PGF2VI/i-20:0); PA(5-iso PGF2VI/i-21:0); PA(5-iso PGF2VI/i-22:0); PA(5-iso PGF2VI/i-24:0); PA(5-iso PGF2VI/P-16:0); PA(6 keto-PGF1alpha/10:0); PA(6 keto-PGF1alpha/12:0); PA(6 keto-PGF1alpha/13:0); PA(6 keto-PGF1alpha/14:0); PA(6 keto-PGF1alpha/14:1(9Z)); PA(6 keto-PGF1alpha/15:0); PA(6 keto-PGF1alpha/16:0); PA(6 keto-PGF1alpha/16:1(9Z)); PA(6 keto-PGF1alpha/17:0); PA(6 keto-PGF1alpha/18:0); PA(6 keto-PGF1alpha/18:1(11Z)); PA(6 keto-PGF1alpha/18:1(9Z)); PA(6 keto-PGF1alpha/18:2(9Z,11Z)); PA(6 keto-PGF1alpha/18:2(9Z,12Z)); PA(6 keto-PGF1alpha/18:3(6Z,9Z,12Z)); PA(6 keto-PGF1alpha/18:3(9Z,12Z,15Z)); PA(6 keto-PGF1alpha/18:4(6Z,9Z,12Z,15Z)); PA(6 keto-PGF1alpha/19:0); PA(6 keto-PGF1alpha/19:2(10Z,13Z)); PA(6 keto-PGF1alpha/20:0); PA(6 keto-PGF1alpha/20:1(11Z)); PA(6 keto-PGF1alpha/20:2(11Z,14Z)); PA(6 keto-PGF1alpha/20:3(5Z,8Z,11Z)); PA(6 keto-PGF1alpha/20:3(8Z,11Z,14Z)); PA(6 keto-PGF1alpha/20:4(5Z,8Z,11Z,14Z)); PA(6 keto-PGF1alpha/20:4(8Z,11Z,14Z,17Z)); PA(6 keto-PGF1alpha/20:5(5Z,8Z,11Z,14Z,17Z)); PA(6 keto-PGF1alpha/21:0); PA(6 keto-PGF1alpha/22:0); PA(6 keto-PGF1alpha/22:1(13Z)); PA(6 keto-PGF1alpha/22:2(13Z,16Z)); PA(6 keto-PGF1alpha/22:4(7Z,10Z,13Z,16Z)); PA(6 keto-PGF1alpha/22:5(4Z,7Z,10Z,13Z,16Z)); PA(6 keto-PGF1alpha/22:5(7Z,10Z,13Z,16Z,19Z)); PA(6 keto-PGF1alpha/22:6(4Z,7Z,10Z,13Z,16Z,19Z)); PA(6 keto-PGF1alpha/24:0); PA(6 keto-PGF1alpha/24:1(15Z)); PA(6 keto-PGF1alpha/2:0)

Protein: Phosphatidate cytidylyltransferase 2 (gene CDS2, UniProt O95674, HMDBP00746, locus 20p13); also called CDP-DAG synthase 2, CDP-DG synthase 2, CDP-diacylglycerol synthase 2, CDP-diglyceride pyrophosphorylase 2, CDP-diglyceride synthase 2, CDS 2, CTP:phosphatidate cytidylyltransferase 2 (part 11 of 91)